One subsystem of modelKMX_Glucoseoxidase (edkerk/pcSecYeastSpecies), a genome-scale metabolic model of an organism or community that the file does not name: 21477 reactions and 269 genes (part 99 of 103).
The model file names no subsystems; reactions are grouped by the subsystem or pathway that their identifiers have in BiGG, VMH, KEGG or MetaCyc, so a group may be only a fragment of its pathway.

reaction | equation | compartment | EC | gene rule | PMID
antiport: (R)-carnitine vs H+ [c]<=>[m] | H+ [cytoplasm] + (R)-carnitine [mitochondrion] => H+ [mitochondrion] + (R)-carnitine [cytoplasm] | several | - | KLMA_70354 | -
antiport: (R)-carnitine vs H+ [c]<=>[m] | H+ [mitochondrion] + (R)-carnitine [cytoplasm] => H+ [cytoplasm] + (R)-carnitine [mitochondrion] | several | - | KLMA_60531 | -
antiport: (R)-carnitine vs H+ [c]<=>[m] | H+ [cytoplasm] + (R)-carnitine [mitochondrion] => H+ [mitochondrion] + (R)-carnitine [cytoplasm] | several | - | KLMA_60531 | -
antiport: (R)-carnitine vs H+ [c]<=>[m] | H+ [mitochondrion] + (R)-carnitine [cytoplasm] => H+ [cytoplasm] + (R)-carnitine [mitochondrion] | several | - | KLMA_80106 | -
antiport: (R)-carnitine vs H+ [c]<=>[m] | H+ [cytoplasm] + (R)-carnitine [mitochondrion] => H+ [mitochondrion] + (R)-carnitine [cytoplasm] | several | - | KLMA_80106 | -
antiport: (R)-carnitine vs H+ [c]<=>[m] | H+ [mitochondrion] + (R)-carnitine [cytoplasm] => H+ [cytoplasm] + (R)-carnitine [mitochondrion] | several | - | KLMA_60041 | -
antiport: (R)-carnitine vs H+ [c]<=>[m] | H+ [cytoplasm] + (R)-carnitine [mitochondrion] => H+ [mitochondrion] + (R)-carnitine [cytoplasm] | several | - | KLMA_60041 | -
antiport: (R)-carnitine vs H+ [c]<=>[m] | H+ [mitochondrion] + (R)-carnitine [cytoplasm] => H+ [cytoplasm] + (R)-carnitine [mitochondrion] | several | - | KLMA_30093 | -
antiport: (R)-carnitine vs H+ [c]<=>[m] | H+ [cytoplasm] + (R)-carnitine [mitochondrion] => H+ [mitochondrion] + (R)-carnitine [cytoplasm] | several | - | KLMA_30093 | -
antiport: (R)-carnitine vs H+ [c]<=>[m] | H+ [mitochondrion] + (R)-carnitine [cytoplasm] => H+ [cytoplasm] + (R)-carnitine [mitochondrion] | several | - | KLMA_20795 | -
antiport: (R)-carnitine vs H+ [c]<=>[m] | H+ [cytoplasm] + (R)-carnitine [mitochondrion] => H+ [mitochondrion] + (R)-carnitine [cytoplasm] | several | - | KLMA_20795 | -
antiport: (R)-carnitine vs H+ [c]<=>[m] | H+ [mitochondrion] + (R)-carnitine [cytoplasm] => H+ [cytoplasm] + (R)-carnitine [mitochondrion] | several | - | KLMA_20485 | -
antiport: (R)-carnitine vs H+ [c]<=>[m] | H+ [cytoplasm] + (R)-carnitine [mitochondrion] => H+ [mitochondrion] + (R)-carnitine [cytoplasm] | several | - | KLMA_20485 | -
antiport: (R)-carnitine vs H+ [c]<=>[m] | H+ [mitochondrion] + (R)-carnitine [cytoplasm] => H+ [cytoplasm] + (R)-carnitine [mitochondrion] | several | - | KLMA_50433 | -
antiport: (R)-carnitine vs H+ [c]<=>[m] | H+ [cytoplasm] + (R)-carnitine [mitochondrion] => H+ [mitochondrion] + (R)-carnitine [cytoplasm] | several | - | KLMA_50433 | -
antiport: (R)-carnitine vs H+ [c]<=>[m] | H+ [mitochondrion] + (R)-carnitine [cytoplasm] => H+ [cytoplasm] + (R)-carnitine [mitochondrion] | several | - | KLMA_50396 | -
antiport: (R)-carnitine vs H+ [c]<=>[m] | H+ [cytoplasm] + (R)-carnitine [mitochondrion] => H+ [mitochondrion] + (R)-carnitine [cytoplasm] | several | - | KLMA_50396 | -
diffusion: (R)-carnitine [e]<=>[c] | (R)-carnitine [cytoplasm] => (R)-carnitine [extracellular] | several | - | KLMA_20691 | -
diffusion: (R)-carnitine [e]<=>[c] | (R)-carnitine [extracellular] => (R)-carnitine [cytoplasm] | several | - | KLMA_20691 | -
diffusion: (R)-carnitine [e]<=>[c] | (R)-carnitine [cytoplasm] => (R)-carnitine [extracellular] | several | - | KLMA_60040 | -
diffusion: (R)-carnitine [e]<=>[c] | (R)-carnitine [extracellular] => (R)-carnitine [cytoplasm] | several | - | KLMA_60040 | -
diffusion: (R)-carnitine [e]<=>[c] | (R)-carnitine [cytoplasm] => (R)-carnitine [extracellular] | several | - | KLMA_20459 | -
diffusion: (R)-carnitine [e]<=>[c] | (R)-carnitine [extracellular] => (R)-carnitine [cytoplasm] | several | - | KLMA_20459 | -
diffusion: (R)-carnitine [e]<=>[c] | (R)-carnitine [cytoplasm] => (R)-carnitine [extracellular] | several | - | KLMA_80367 | -
diffusion: (R)-carnitine [e]<=>[c] | (R)-carnitine [extracellular] => (R)-carnitine [cytoplasm] | several | - | KLMA_80367 | -
diffusion: (R)-carnitine [e]<=>[c] | (R)-carnitine [cytoplasm] => (R)-carnitine [extracellular] | several | - | KLMA_50592 | -
diffusion: (R)-carnitine [e]<=>[c] | (R)-carnitine [extracellular] => (R)-carnitine [cytoplasm] | several | - | KLMA_50592 | -
diffusion: (R)-carnitine [e]<=>[c] | (R)-carnitine [cytoplasm] => (R)-carnitine [extracellular] | several | - | KLMA_10712 | -
diffusion: (R)-carnitine [e]<=>[c] | (R)-carnitine [extracellular] => (R)-carnitine [cytoplasm] | several | - | KLMA_10712 | -
diffusion: (R)-carnitine [e]<=>[c] | (R)-carnitine [cytoplasm] => (R)-carnitine [extracellular] | several | - | KLMA_50274 | -
diffusion: (R)-carnitine [e]<=>[c] | (R)-carnitine [extracellular] => (R)-carnitine [cytoplasm] | several | - | KLMA_50274 | -
antiport: 2-oxoadipic acid vs H+ [c]<=>[m] | H+ [mitochondrion] + 2-oxoadipic acid [cytoplasm] => H+ [cytoplasm] + 2-oxoadipic acid [mitochondrion] | several | - | KLMA_70354 | -
antiport: 2-oxoadipic acid vs H+ [c]<=>[m] | H+ [cytoplasm] + 2-oxoadipic acid [mitochondrion] => H+ [mitochondrion] + 2-oxoadipic acid [cytoplasm] | several | - | KLMA_70354 | -
antiport: 2-oxoadipic acid vs H+ [c]<=>[m] | H+ [mitochondrion] + 2-oxoadipic acid [cytoplasm] => H+ [cytoplasm] + 2-oxoadipic acid [mitochondrion] | several | - | KLMA_60531 | -
antiport: 2-oxoadipic acid vs H+ [c]<=>[m] | H+ [cytoplasm] + 2-oxoadipic acid [mitochondrion] => H+ [mitochondrion] + 2-oxoadipic acid [cytoplasm] | several | - | KLMA_60531 | -
antiport: 2-oxoadipic acid vs H+ [c]<=>[m] | H+ [mitochondrion] + 2-oxoadipic acid [cytoplasm] => H+ [cytoplasm] + 2-oxoadipic acid [mitochondrion] | several | - | KLMA_60041 | -
antiport: 2-oxoadipic acid vs H+ [c]<=>[m] | H+ [cytoplasm] + 2-oxoadipic acid [mitochondrion] => H+ [mitochondrion] + 2-oxoadipic acid [cytoplasm] | several | - | KLMA_60041 | -
antiport: 2-oxoadipic acid vs H+ [c]<=>[m] | H+ [mitochondrion] + 2-oxoadipic acid [cytoplasm] => H+ [cytoplasm] + 2-oxoadipic acid [mitochondrion] | several | - | KLMA_30093 | -
antiport: 2-oxoadipic acid vs H+ [c]<=>[m] | H+ [cytoplasm] + 2-oxoadipic acid [mitochondrion] => H+ [mitochondrion] + 2-oxoadipic acid [cytoplasm] | several | - | KLMA_30093 | -
antiport: 2-oxoadipic acid vs H+ [c]<=>[m] | H+ [mitochondrion] + 2-oxoadipic acid [cytoplasm] => H+ [cytoplasm] + 2-oxoadipic acid [mitochondrion] | several | - | KLMA_20795 | -
antiport: 2-oxoadipic acid vs H+ [c]<=>[m] | H+ [cytoplasm] + 2-oxoadipic acid [mitochondrion] => H+ [mitochondrion] + 2-oxoadipic acid [cytoplasm] | several | - | KLMA_20795 | -
antiport: 2-oxoadipic acid vs H+ [c]<=>[m] | H+ [mitochondrion] + 2-oxoadipic acid [cytoplasm] => H+ [cytoplasm] + 2-oxoadipic acid [mitochondrion] | several | - | KLMA_20485 | -
antiport: 2-oxoadipic acid vs H+ [c]<=>[m] | H+ [cytoplasm] + 2-oxoadipic acid [mitochondrion] => H+ [mitochondrion] + 2-oxoadipic acid [cytoplasm] | several | - | KLMA_20485 | -
antiport: 2-oxoadipic acid vs H+ [c]<=>[m] | H+ [mitochondrion] + 2-oxoadipic acid [cytoplasm] => H+ [cytoplasm] + 2-oxoadipic acid [mitochondrion] | several | - | KLMA_50433 | -
antiport: 2-oxoadipic acid vs H+ [c]<=>[m] | H+ [cytoplasm] + 2-oxoadipic acid [mitochondrion] => H+ [mitochondrion] + 2-oxoadipic acid [cytoplasm] | several | - | KLMA_50433 | -
antiport: 2-oxoadipic acid vs H+ [c]<=>[m] | H+ [mitochondrion] + 2-oxoadipic acid [cytoplasm] => H+ [cytoplasm] + 2-oxoadipic acid [mitochondrion] | several | - | KLMA_80068 | -
antiport: 2-oxoadipic acid vs H+ [c]<=>[m] | H+ [cytoplasm] + 2-oxoadipic acid [mitochondrion] => H+ [mitochondrion] + 2-oxoadipic acid [cytoplasm] | several | - | KLMA_80068 | -
antiport: acetate vs H+ [c]<=>[e] | acetate [cytoplasm] + H+ [extracellular] => H+ [cytoplasm] + acetate [extracellular] | several | - | KLMA_10519 | -
antiport: acetate vs H+ [c]<=>[e] | H+ [cytoplasm] + acetate [extracellular] => acetate [cytoplasm] + H+ [extracellular] | several | - | KLMA_10519 | -
antiport: acetate vs H+ [c]<=>[e] | acetate [cytoplasm] + H+ [extracellular] => H+ [cytoplasm] + acetate [extracellular] | several | - | KLMA_10008 | -
antiport: acetate vs H+ [c]<=>[e] | H+ [cytoplasm] + acetate [extracellular] => acetate [cytoplasm] + H+ [extracellular] | several | - | KLMA_10008 | -
antiport: acetate vs H+ [c]<=>[e] | acetate [cytoplasm] + H+ [extracellular] => H+ [cytoplasm] + acetate [extracellular] | several | - | KLMA_10010 | -
antiport: acetate vs H+ [c]<=>[e] | H+ [cytoplasm] + acetate [extracellular] => acetate [cytoplasm] + H+ [extracellular] | several | - | KLMA_10010 | -
antiport: acetate vs H+ [c]<=>[e] | acetate [cytoplasm] + H+ [extracellular] => H+ [cytoplasm] + acetate [extracellular] | several | - | KLMA_40087 | -
antiport: acetate vs H+ [c]<=>[e] | H+ [cytoplasm] + acetate [extracellular] => acetate [cytoplasm] + H+ [extracellular] | several | - | KLMA_40087 | -
antiport: acetate vs H+ [c]<=>[e] | acetate [cytoplasm] + H+ [extracellular] => H+ [cytoplasm] + acetate [extracellular] | several | - | KLMA_40627 | -
antiport: acetate vs H+ [c]<=>[e] | H+ [cytoplasm] + acetate [extracellular] => acetate [cytoplasm] + H+ [extracellular] | several | - | KLMA_40627 | -
antiport: acetate vs H+ [c]<=>[e] | acetate [cytoplasm] + H+ [extracellular] => H+ [cytoplasm] + acetate [extracellular] | several | - | KLMA_30276 | -
antiport: acetate vs H+ [c]<=>[e] | H+ [cytoplasm] + acetate [extracellular] => acetate [cytoplasm] + H+ [extracellular] | several | - | KLMA_30276 | -
antiport: acetate vs H+ [c]<=>[e] | acetate [cytoplasm] + H+ [extracellular] => H+ [cytoplasm] + acetate [extracellular] | several | - | KLMA_20151 | -
antiport: acetate vs H+ [c]<=>[e] | H+ [cytoplasm] + acetate [extracellular] => acetate [cytoplasm] + H+ [extracellular] | several | - | KLMA_20151 | -
antiport: acetate vs H+ [c]<=>[e] | acetate [cytoplasm] + H+ [extracellular] => H+ [cytoplasm] + acetate [extracellular] | several | - | KLMA_40084 | -
antiport: acetate vs H+ [c]<=>[e] | H+ [cytoplasm] + acetate [extracellular] => acetate [cytoplasm] + H+ [extracellular] | several | - | KLMA_40084 | -
antiport: acetate vs H+ [c]<=>[e] | acetate [cytoplasm] + H+ [extracellular] => H+ [cytoplasm] + acetate [extracellular] | several | - | KLMA_50139 | -
antiport: acetate vs H+ [c]<=>[e] | H+ [cytoplasm] + acetate [extracellular] => acetate [cytoplasm] + H+ [extracellular] | several | - | KLMA_50139 | -
diffusion: acetate [c]<=>[m] | acetate [cytoplasm] => acetate [mitochondrion] | several | - | KLMA_60040 | -
diffusion: acetate [c]<=>[m] | acetate [mitochondrion] => acetate [cytoplasm] | several | - | KLMA_60040 | -
diffusion: acetate [e]<=>[c] | acetate [cytoplasm] => acetate [extracellular] | several | - | KLMA_80367 | -
diffusion: acetate [e]<=>[c] | acetate [extracellular] => acetate [cytoplasm] | several | - | KLMA_80367 | -
diffusion: acetate [e]<=>[c] | acetate [cytoplasm] => acetate [extracellular] | several | - | KLMA_50592 | -
diffusion: acetate [e]<=>[c] | acetate [extracellular] => acetate [cytoplasm] | several | - | KLMA_50592 | -
diffusion: acetate [e]<=>[c] | acetate [cytoplasm] => acetate [extracellular] | several | - | KLMA_10712 | -
diffusion: acetate [e]<=>[c] | acetate [extracellular] => acetate [cytoplasm] | several | - | KLMA_10712 | -
diffusion: acetate [e]<=>[c] | acetate [cytoplasm] => acetate [extracellular] | several | - | KLMA_50274 | -
diffusion: acetate [e]<=>[c] | acetate [extracellular] => acetate [cytoplasm] | several | - | KLMA_50274 | -
diffusion: acetate [e]<=>[c] | acetate [cytoplasm] => acetate [extracellular] | several | - | KLMA_20009 | -
diffusion: acetate [e]<=>[c] | acetate [extracellular] => acetate [cytoplasm] | several | - | KLMA_20009 | -
diffusion: acetate [e]<=>[c] | acetate [cytoplasm] => acetate [extracellular] | several | - | KLMA_20099 | -
diffusion: acetate [e]<=>[c] | acetate [extracellular] => acetate [cytoplasm] | several | - | KLMA_20099 | -
diffusion: acetate [e]<=>[c] | acetate [cytoplasm] => acetate [extracellular] | several | - | KLMA_70455 | -
diffusion: acetate [e]<=>[c] | acetate [extracellular] => acetate [cytoplasm] | several | - | KLMA_70455 | -
diffusion: acetate [e]<=>[c] | acetate [cytoplasm] => acetate [extracellular] | several | - | KLMA_20586 | -
diffusion: acetate [e]<=>[c] | acetate [extracellular] => acetate [cytoplasm] | several | - | KLMA_20586 | -
diffusion: acetate [e]<=>[c] | acetate [cytoplasm] => acetate [extracellular] | several | - | KLMA_20587 | -
diffusion: acetate [e]<=>[c] | acetate [extracellular] => acetate [cytoplasm] | several | - | KLMA_20587 | -
diffusion: acetate [e]<=>[c] | acetate [cytoplasm] => acetate [extracellular] | several | - | KLMA_20691 | -
diffusion: acetate [e]<=>[c] | acetate [extracellular] => acetate [cytoplasm] | several | - | KLMA_20691 | -
diffusion: acetate [e]<=>[c] | acetate [cytoplasm] => acetate [extracellular] | several | - | KLMA_60040 | -
diffusion: acetate [e]<=>[c] | acetate [extracellular] => acetate [cytoplasm] | several | - | KLMA_60040 | -
diffusion: acetate [e]<=>[c] | acetate [cytoplasm] => acetate [extracellular] | several | - | KLMA_20423 | -
diffusion: acetate [e]<=>[c] | acetate [extracellular] => acetate [cytoplasm] | several | - | KLMA_20423 | -
diffusion: acetate [e]<=>[c] | acetate [cytoplasm] => acetate [extracellular] | several | - | KLMA_20459 | -
diffusion: acetate [e]<=>[c] | acetate [extracellular] => acetate [cytoplasm] | several | - | KLMA_20459 | -
diffusion: acetate [m]=>[c] | acetate [mitochondrion] => acetate [cytoplasm] | several | - | KLMA_30208 | -
antiport: CDP vs CTP [m]<=>[c] | CTP [cytoplasm] + CDP [mitochondrion] => CTP [mitochondrion] + CDP [cytoplasm] | several | - | KLMA_60531 | -
antiport: CDP vs CTP [m]<=>[c] | CTP [mitochondrion] + CDP [cytoplasm] => CTP [cytoplasm] + CDP [mitochondrion] | several | - | KLMA_60531 | -
antiport: CDP vs CTP [m]<=>[c] | CTP [cytoplasm] + CDP [mitochondrion] => CTP [mitochondrion] + CDP [cytoplasm] | several | - | KLMA_30093 | -
antiport: CDP vs CTP [m]<=>[c] | CTP [mitochondrion] + CDP [cytoplasm] => CTP [cytoplasm] + CDP [mitochondrion] | several | - | KLMA_30093 | -
antiport: CDP vs CTP [m]<=>[c] | CTP [cytoplasm] + CDP [mitochondrion] => CTP [mitochondrion] + CDP [cytoplasm] | several | - | KLMA_20592 | -
antiport: CDP vs CTP [m]<=>[c] | CTP [mitochondrion] + CDP [cytoplasm] => CTP [cytoplasm] + CDP [mitochondrion] | several | - | KLMA_20592 | -
antiport: CDP vs CTP [m]<=>[c] | CTP [cytoplasm] + CDP [mitochondrion] => CTP [mitochondrion] + CDP [cytoplasm] | several | - | KLMA_50396 | -
antiport: CDP vs CTP [m]<=>[c] | CTP [mitochondrion] + CDP [cytoplasm] => CTP [cytoplasm] + CDP [mitochondrion] | several | - | KLMA_50396 | -
antiport: CDP vs CTP [m]<=>[c] | CTP [cytoplasm] + CDP [mitochondrion] => CTP [mitochondrion] + CDP [cytoplasm] | several | - | KLMA_80068 | -
antiport: CDP vs CTP [m]<=>[c] | CTP [mitochondrion] + CDP [cytoplasm] => CTP [cytoplasm] + CDP [mitochondrion] | several | - | KLMA_80068 | -
CTP transporting into nucleus | CTP [cytoplasm] => CTP [nucleus] | several | - | - | -
CTP transporting from nucleus | CTP [nucleus] => CTP [cytoplasm] | several | - | - | -
antiport: dTDP vs dTTP [m]<=>[c] | dTTP [cytoplasm] + dTDP [mitochondrion] => dTDP [cytoplasm] + dTTP [mitochondrion] | several | - | KLMA_60531 | -
antiport: dTDP vs dTTP [m]<=>[c] | dTDP [cytoplasm] + dTTP [mitochondrion] => dTTP [cytoplasm] + dTDP [mitochondrion] | several | - | KLMA_60531 | -
antiport: dTDP vs dTTP [m]<=>[c] | dTTP [cytoplasm] + dTDP [mitochondrion] => dTDP [cytoplasm] + dTTP [mitochondrion] | several | - | KLMA_30093 | -
antiport: dTDP vs dTTP [m]<=>[c] | dTDP [cytoplasm] + dTTP [mitochondrion] => dTTP [cytoplasm] + dTDP [mitochondrion] | several | - | KLMA_30093 | -
antiport: dTDP vs dTTP [m]<=>[c] | dTTP [cytoplasm] + dTDP [mitochondrion] => dTDP [cytoplasm] + dTTP [mitochondrion] | several | - | KLMA_20592 | -
antiport: dTDP vs dTTP [m]<=>[c] | dTDP [cytoplasm] + dTTP [mitochondrion] => dTTP [cytoplasm] + dTDP [mitochondrion] | several | - | KLMA_20592 | -
antiport: dTDP vs dTTP [m]<=>[c] | dTTP [cytoplasm] + dTDP [mitochondrion] => dTDP [cytoplasm] + dTTP [mitochondrion] | several | - | KLMA_50396 | -
antiport: dTDP vs dTTP [m]<=>[c] | dTDP [cytoplasm] + dTTP [mitochondrion] => dTTP [cytoplasm] + dTDP [mitochondrion] | several | - | KLMA_50396 | -
antiport: dTDP vs dTTP [m]<=>[c] | dTTP [cytoplasm] + dTDP [mitochondrion] => dTDP [cytoplasm] + dTTP [mitochondrion] | several | - | KLMA_80068 | -
antiport: dTDP vs dTTP [m]<=>[c] | dTDP [cytoplasm] + dTTP [mitochondrion] => dTTP [cytoplasm] + dTDP [mitochondrion] | several | - | KLMA_80068 | -
antiport: dTTP vs dTDP [e]<=>[c] | dTTP [cytoplasm] + dTDP [extracellular] => dTDP [cytoplasm] + dTTP [extracellular] | several | - | KLMA_60531 | -
antiport: dTTP vs dTDP [e]<=>[c] | dTDP [cytoplasm] + dTTP [extracellular] => dTTP [cytoplasm] + dTDP [extracellular] | several | - | KLMA_60531 | -
antiport: dTTP vs dTDP [e]<=>[c] | dTTP [cytoplasm] + dTDP [extracellular] => dTDP [cytoplasm] + dTTP [extracellular] | several | - | KLMA_30093 | -
antiport: dTTP vs dTDP [e]<=>[c] | dTDP [cytoplasm] + dTTP [extracellular] => dTTP [cytoplasm] + dTDP [extracellular] | several | - | KLMA_30093 | -
antiport: dTTP vs dTDP [e]<=>[c] | dTTP [cytoplasm] + dTDP [extracellular] => dTDP [cytoplasm] + dTTP [extracellular] | several | - | KLMA_20592 | -
antiport: dTTP vs dTDP [e]<=>[c] | dTDP [cytoplasm] + dTTP [extracellular] => dTTP [cytoplasm] + dTDP [extracellular] | several | - | KLMA_20592 | -
antiport: dTTP vs dTDP [e]<=>[c] | dTTP [cytoplasm] + dTDP [extracellular] => dTDP [cytoplasm] + dTTP [extracellular] | several | - | KLMA_80068 | -
antiport: dTTP vs dTDP [e]<=>[c] | dTDP [cytoplasm] + dTTP [extracellular] => dTTP [cytoplasm] + dTDP [extracellular] | several | - | KLMA_80068 | -
antiport: dTTP vs dTMP [e]<=>[c] | dTTP [cytoplasm] + dTMP [extracellular] => dTMP [cytoplasm] + dTTP [extracellular] | several | - | KLMA_60531 | -
antiport: dTTP vs dTMP [e]<=>[c] | dTMP [cytoplasm] + dTTP [extracellular] => dTTP [cytoplasm] + dTMP [extracellular] | several | - | KLMA_60531 | -
antiport: dTTP vs dTMP [e]<=>[c] | dTTP [cytoplasm] + dTMP [extracellular] => dTMP [cytoplasm] + dTTP [extracellular] | several | - | KLMA_30093 | -
antiport: dTTP vs dTMP [e]<=>[c] | dTMP [cytoplasm] + dTTP [extracellular] => dTTP [cytoplasm] + dTMP [extracellular] | several | - | KLMA_30093 | -
antiport: dTTP vs dTMP [e]<=>[c] | dTTP [cytoplasm] + dTMP [extracellular] => dTMP [cytoplasm] + dTTP [extracellular] | several | - | KLMA_20592 | -
antiport: dTTP vs dTMP [e]<=>[c] | dTMP [cytoplasm] + dTTP [extracellular] => dTTP [cytoplasm] + dTMP [extracellular] | several | - | KLMA_20592 | -
antiport: dTTP vs dTMP [e]<=>[c] | dTTP [cytoplasm] + dTMP [extracellular] => dTMP [cytoplasm] + dTTP [extracellular] | several | - | KLMA_80068 | -
antiport: dTTP vs dTMP [e]<=>[c] | dTMP [cytoplasm] + dTTP [extracellular] => dTTP [cytoplasm] + dTMP [extracellular] | several | - | KLMA_80068 | -
antiport: folate vs H+ [e]<=>[c] | H+ [extracellular] + folate [cytoplasm] => H+ [cytoplasm] + folate [extracellular] | several | - | KLMA_80068 | -
antiport: folate vs H+ [e]<=>[c] | H+ [cytoplasm] + folate [extracellular] => H+ [extracellular] + folate [cytoplasm] | several | - | KLMA_80068 | -
antiport: folate vs H+ [e]<=>[c] | H+ [extracellular] + folate [cytoplasm] => H+ [cytoplasm] + folate [extracellular] | several | - | KLMA_70354 | -
antiport: folate vs H+ [e]<=>[c] | H+ [cytoplasm] + folate [extracellular] => H+ [extracellular] + folate [cytoplasm] | several | - | KLMA_70354 | -
antiport: folate vs H+ [e]<=>[c] | H+ [extracellular] + folate [cytoplasm] => H+ [cytoplasm] + folate [extracellular] | several | - | KLMA_60531 | -
antiport: folate vs H+ [e]<=>[c] | H+ [cytoplasm] + folate [extracellular] => H+ [extracellular] + folate [cytoplasm] | several | - | KLMA_60531 | -
antiport: folate vs H+ [e]<=>[c] | H+ [extracellular] + folate [cytoplasm] => H+ [cytoplasm] + folate [extracellular] | several | - | KLMA_80106 | -
antiport: folate vs H+ [e]<=>[c] | H+ [cytoplasm] + folate [extracellular] => H+ [extracellular] + folate [cytoplasm] | several | - | KLMA_80106 | -
antiport: folate vs H+ [e]<=>[c] | H+ [extracellular] + folate [cytoplasm] => H+ [cytoplasm] + folate [extracellular] | several | - | KLMA_60041 | -
antiport: folate vs H+ [e]<=>[c] | H+ [cytoplasm] + folate [extracellular] => H+ [extracellular] + folate [cytoplasm] | several | - | KLMA_60041 | -
antiport: folate vs H+ [e]<=>[c] | H+ [extracellular] + folate [cytoplasm] => H+ [cytoplasm] + folate [extracellular] | several | - | KLMA_30093 | -
antiport: folate vs H+ [e]<=>[c] | H+ [cytoplasm] + folate [extracellular] => H+ [extracellular] + folate [cytoplasm] | several | - | KLMA_30093 | -
antiport: folate vs H+ [e]<=>[c] | H+ [extracellular] + folate [cytoplasm] => H+ [cytoplasm] + folate [extracellular] | several | - | KLMA_20795 | -
antiport: folate vs H+ [e]<=>[c] | H+ [cytoplasm] + folate [extracellular] => H+ [extracellular] + folate [cytoplasm] | several | - | KLMA_20795 | -
antiport: folate vs H+ [e]<=>[c] | H+ [extracellular] + folate [cytoplasm] => H+ [cytoplasm] + folate [extracellular] | several | - | KLMA_20485 | -
antiport: folate vs H+ [e]<=>[c] | H+ [cytoplasm] + folate [extracellular] => H+ [extracellular] + folate [cytoplasm] | several | - | KLMA_20485 | -
antiport: folate vs H+ [e]<=>[c] | H+ [extracellular] + folate [cytoplasm] => H+ [cytoplasm] + folate [extracellular] | several | - | KLMA_20592 | -
antiport: folate vs H+ [e]<=>[c] | H+ [cytoplasm] + folate [extracellular] => H+ [extracellular] + folate [cytoplasm] | several | - | KLMA_20592 | -
antiport: folate vs H+ [e]<=>[c] | H+ [extracellular] + folate [cytoplasm] => H+ [cytoplasm] + folate [extracellular] | several | - | KLMA_50433 | -
antiport: folate vs H+ [e]<=>[c] | H+ [cytoplasm] + folate [extracellular] => H+ [extracellular] + folate [cytoplasm] | several | - | KLMA_50433 | -
antiport: H+ vs L-homoserine [e]<=>[c] | L-homoserine [cytoplasm] + H+ [extracellular] => H+ [cytoplasm] + L-homoserine [extracellular] | several | - | KLMA_80174 | -
antiport: H+ vs L-homoserine [e]<=>[c] | H+ [cytoplasm] + L-homoserine [extracellular] => L-homoserine [cytoplasm] + H+ [extracellular] | several | - | KLMA_80174 | -
antiport: H+ vs L-homoserine [e]<=>[c] | L-homoserine [cytoplasm] + H+ [extracellular] => H+ [cytoplasm] + L-homoserine [extracellular] | several | - | KLMA_10789 | -
antiport: H+ vs L-homoserine [e]<=>[c] | H+ [cytoplasm] + L-homoserine [extracellular] => L-homoserine [cytoplasm] + H+ [extracellular] | several | - | KLMA_10789 | -
antiport: H+ vs L-homoserine [e]<=>[c] | L-homoserine [cytoplasm] + H+ [extracellular] => H+ [cytoplasm] + L-homoserine [extracellular] | several | - | KLMA_50233 | -
antiport: H+ vs L-homoserine [e]<=>[c] | H+ [cytoplasm] + L-homoserine [extracellular] => L-homoserine [cytoplasm] + H+ [extracellular] | several | - | KLMA_50233 | -
antiport: H+ vs linoleate [e]<=>[c] | H+ [extracellular] + linoleate [cytoplasm] => H+ [cytoplasm] + linoleate [extracellular] | several | - | KLMA_40084 | -
antiport: H+ vs linoleate [e]<=>[c] | H+ [cytoplasm] + linoleate [extracellular] => H+ [extracellular] + linoleate [cytoplasm] | several | - | KLMA_40084 | -
antiport: H+ vs linoleate [e]<=>[c] | H+ [extracellular] + linoleate [cytoplasm] => H+ [cytoplasm] + linoleate [extracellular] | several | - | KLMA_50139 | -
antiport: H+ vs linoleate [e]<=>[c] | H+ [cytoplasm] + linoleate [extracellular] => H+ [extracellular] + linoleate [cytoplasm] | several | - | KLMA_50139 | -
diffusion: linoleate [c]<=>[m] | linoleate [cytoplasm] => linoleate [mitochondrion] | several | - | KLMA_60040 | -
diffusion: linoleate [c]<=>[m] | linoleate [mitochondrion] => linoleate [cytoplasm] | several | - | KLMA_60040 | -
diffusion: linoleate [m]=>[c] | linoleate [mitochondrion] => linoleate [cytoplasm] | several | - | KLMA_30208 | -
antiport: H+ vs O-acetylcarnitine [c]<=>[m] | H+ [mitochondrion] + O-acetylcarnitine [cytoplasm] => H+ [cytoplasm] + O-acetylcarnitine [mitochondrion] | several | - | KLMA_80068 | -
antiport: H+ vs O-acetylcarnitine [c]<=>[m] | H+ [cytoplasm] + O-acetylcarnitine [mitochondrion] => H+ [mitochondrion] + O-acetylcarnitine [cytoplasm] | several | - | KLMA_80068 | -
antiport: H+ vs O-acetylcarnitine [c]<=>[m] | H+ [mitochondrion] + O-acetylcarnitine [cytoplasm] => H+ [cytoplasm] + O-acetylcarnitine [mitochondrion] | several | - | KLMA_70354 | -
antiport: H+ vs O-acetylcarnitine [c]<=>[m] | H+ [cytoplasm] + O-acetylcarnitine [mitochondrion] => H+ [mitochondrion] + O-acetylcarnitine [cytoplasm] | several | - | KLMA_70354 | -
antiport: H+ vs O-acetylcarnitine [c]<=>[m] | H+ [mitochondrion] + O-acetylcarnitine [cytoplasm] => H+ [cytoplasm] + O-acetylcarnitine [mitochondrion] | several | - | KLMA_60531 | -
antiport: H+ vs O-acetylcarnitine [c]<=>[m] | H+ [cytoplasm] + O-acetylcarnitine [mitochondrion] => H+ [mitochondrion] + O-acetylcarnitine [cytoplasm] | several | - | KLMA_60531 | -
antiport: H+ vs O-acetylcarnitine [c]<=>[m] | H+ [mitochondrion] + O-acetylcarnitine [cytoplasm] => H+ [cytoplasm] + O-acetylcarnitine [mitochondrion] | several | - | KLMA_80106 | -
antiport: H+ vs O-acetylcarnitine [c]<=>[m] | H+ [cytoplasm] + O-acetylcarnitine [mitochondrion] => H+ [mitochondrion] + O-acetylcarnitine [cytoplasm] | several | - | KLMA_80106 | -
antiport: H+ vs O-acetylcarnitine [c]<=>[m] | H+ [mitochondrion] + O-acetylcarnitine [cytoplasm] => H+ [cytoplasm] + O-acetylcarnitine [mitochondrion] | several | - | KLMA_60041 | -
antiport: H+ vs O-acetylcarnitine [c]<=>[m] | H+ [cytoplasm] + O-acetylcarnitine [mitochondrion] => H+ [mitochondrion] + O-acetylcarnitine [cytoplasm] | several | - | KLMA_60041 | -
antiport: H+ vs O-acetylcarnitine [c]<=>[m] | H+ [mitochondrion] + O-acetylcarnitine [cytoplasm] => H+ [cytoplasm] + O-acetylcarnitine [mitochondrion] | several | - | KLMA_30093 | -
antiport: H+ vs O-acetylcarnitine [c]<=>[m] | H+ [cytoplasm] + O-acetylcarnitine [mitochondrion] => H+ [mitochondrion] + O-acetylcarnitine [cytoplasm] | several | - | KLMA_30093 | -
antiport: H+ vs O-acetylcarnitine [c]<=>[m] | H+ [mitochondrion] + O-acetylcarnitine [cytoplasm] => H+ [cytoplasm] + O-acetylcarnitine [mitochondrion] | several | - | KLMA_20795 | -
antiport: H+ vs O-acetylcarnitine [c]<=>[m] | H+ [cytoplasm] + O-acetylcarnitine [mitochondrion] => H+ [mitochondrion] + O-acetylcarnitine [cytoplasm] | several | - | KLMA_20795 | -
antiport: H+ vs O-acetylcarnitine [c]<=>[m] | H+ [mitochondrion] + O-acetylcarnitine [cytoplasm] => H+ [cytoplasm] + O-acetylcarnitine [mitochondrion] | several | - | KLMA_20485 | -
antiport: H+ vs O-acetylcarnitine [c]<=>[m] | H+ [cytoplasm] + O-acetylcarnitine [mitochondrion] => H+ [mitochondrion] + O-acetylcarnitine [cytoplasm] | several | - | KLMA_20485 | -
antiport: H+ vs O-acetylcarnitine [c]<=>[m] | H+ [mitochondrion] + O-acetylcarnitine [cytoplasm] => H+ [cytoplasm] + O-acetylcarnitine [mitochondrion] | several | - | KLMA_50433 | -
antiport: H+ vs O-acetylcarnitine [c]<=>[m] | H+ [cytoplasm] + O-acetylcarnitine [mitochondrion] => H+ [mitochondrion] + O-acetylcarnitine [cytoplasm] | several | - | KLMA_50433 | -
antiport: H+ vs O-acetylcarnitine [c]<=>[m] | H+ [mitochondrion] + O-acetylcarnitine [cytoplasm] => H+ [cytoplasm] + O-acetylcarnitine [mitochondrion] | several | - | KLMA_50396 | -
antiport: H+ vs O-acetylcarnitine [c]<=>[m] | H+ [cytoplasm] + O-acetylcarnitine [mitochondrion] => H+ [mitochondrion] + O-acetylcarnitine [cytoplasm] | several | - | KLMA_50396 | -
antiport: H+ vs oleate [e]<=>[c] | oleate [cytoplasm] + H+ [extracellular] => H+ [cytoplasm] + oleate [extracellular] | several | - | KLMA_40084 | -
antiport: H+ vs oleate [e]<=>[c] | H+ [cytoplasm] + oleate [extracellular] => oleate [cytoplasm] + H+ [extracellular] | several | - | KLMA_40084 | -
antiport: H+ vs oleate [e]<=>[c] | oleate [cytoplasm] + H+ [extracellular] => H+ [cytoplasm] + oleate [extracellular] | several | - | KLMA_50139 | -
antiport: H+ vs oleate [e]<=>[c] | H+ [cytoplasm] + oleate [extracellular] => oleate [cytoplasm] + H+ [extracellular] | several | - | KLMA_50139 | -
diffusion: oleate [m]<=>[c] | oleate [cytoplasm] => oleate [mitochondrion] | several | - | KLMA_50482 | -
diffusion: oleate [m]<=>[c] | oleate [mitochondrion] => oleate [cytoplasm] | several | - | KLMA_50482 | -
antiport: H+ vs palmitoleate [e]<=>[c] | palmitoleate [cytoplasm] + H+ [extracellular] => H+ [cytoplasm] + palmitoleate [extracellular] | several | - | KLMA_40084 | -
antiport: H+ vs palmitoleate [e]<=>[c] | H+ [cytoplasm] + palmitoleate [extracellular] => palmitoleate [cytoplasm] + H+ [extracellular] | several | - | KLMA_40084 | -
antiport: H+ vs palmitoleate [e]<=>[c] | palmitoleate [cytoplasm] + H+ [extracellular] => H+ [cytoplasm] + palmitoleate [extracellular] | several | - | KLMA_50139 | -
antiport: H+ vs palmitoleate [e]<=>[c] | H+ [cytoplasm] + palmitoleate [extracellular] => palmitoleate [cytoplasm] + H+ [extracellular] | several | - | KLMA_50139 | -
diffusion: palmitoleate [m]<=>[c] | palmitoleate [cytoplasm] => palmitoleate [mitochondrion] | several | - | KLMA_50482 | -
diffusion: palmitoleate [m]<=>[c] | palmitoleate [mitochondrion] => palmitoleate [cytoplasm] | several | - | KLMA_50482 | -
antiport: IDP vs ITP [c]<=>[e] | IDP [mitochondrion] + ITP [cytoplasm] => ITP [mitochondrion] + IDP [cytoplasm] | several | - | KLMA_20795 | -
antiport: IDP vs ITP [c]<=>[e] | ITP [mitochondrion] + IDP [cytoplasm] => IDP [mitochondrion] + ITP [cytoplasm] | several | - | KLMA_20795 | -
antiport: IDP vs ITP [c]<=>[e] | IDP [mitochondrion] + ITP [cytoplasm] => ITP [mitochondrion] + IDP [cytoplasm] | several | - | KLMA_20485 | -
antiport: IDP vs ITP [c]<=>[e] | ITP [mitochondrion] + IDP [cytoplasm] => IDP [mitochondrion] + ITP [cytoplasm] | several | - | KLMA_20485 | -
antiport: UDP vs UTP [m]<=>[c] | UTP [cytoplasm] + UDP [mitochondrion] => UDP [cytoplasm] + UTP [mitochondrion] | several | - | KLMA_60531 | -
antiport: UDP vs UTP [m]<=>[c] | UDP [cytoplasm] + UTP [mitochondrion] => UTP [cytoplasm] + UDP [mitochondrion] | several | - | KLMA_60531 | -
antiport: UDP vs UTP [m]<=>[c] | UTP [cytoplasm] + UDP [mitochondrion] => UDP [cytoplasm] + UTP [mitochondrion] | several | - | KLMA_30093 | -
antiport: UDP vs UTP [m]<=>[c] | UDP [cytoplasm] + UTP [mitochondrion] => UTP [cytoplasm] + UDP [mitochondrion] | several | - | KLMA_30093 | -
antiport: UDP vs UTP [m]<=>[c] | UTP [cytoplasm] + UDP [mitochondrion] => UDP [cytoplasm] + UTP [mitochondrion] | several | - | KLMA_20592 | -
antiport: UDP vs UTP [m]<=>[c] | UDP [cytoplasm] + UTP [mitochondrion] => UTP [cytoplasm] + UDP [mitochondrion] | several | - | KLMA_20592 | -
antiport: UDP vs UTP [m]<=>[c] | UTP [cytoplasm] + UDP [mitochondrion] => UDP [cytoplasm] + UTP [mitochondrion] | several | - | KLMA_50396 | -
antiport: UDP vs UTP [m]<=>[c] | UDP [cytoplasm] + UTP [mitochondrion] => UTP [cytoplasm] + UDP [mitochondrion] | several | - | KLMA_50396 | -
antiport: UDP vs UTP [m]<=>[c] | UTP [cytoplasm] + UDP [mitochondrion] => UDP [cytoplasm] + UTP [mitochondrion] | several | - | KLMA_80068 | -
antiport: UDP vs UTP [m]<=>[c] | UDP [cytoplasm] + UTP [mitochondrion] => UTP [cytoplasm] + UDP [mitochondrion] | several | - | KLMA_80068 | -
antiport: UMP vs UTP [m]<=>[c] | UTP [cytoplasm] + UMP [mitochondrion] => UMP [cytoplasm] + UTP [mitochondrion] | several | - | KLMA_60531 | -
antiport: UMP vs UTP [m]<=>[c] | UMP [cytoplasm] + UTP [mitochondrion] => UTP [cytoplasm] + UMP [mitochondrion] | several | - | KLMA_60531 | -
antiport: UMP vs UTP [m]<=>[c] | UTP [cytoplasm] + UMP [mitochondrion] => UMP [cytoplasm] + UTP [mitochondrion] | several | - | KLMA_30093 | -
antiport: UMP vs UTP [m]<=>[c] | UMP [cytoplasm] + UTP [mitochondrion] => UTP [cytoplasm] + UMP [mitochondrion] | several | - | KLMA_30093 | -
antiport: UMP vs UTP [m]<=>[c] | UTP [cytoplasm] + UMP [mitochondrion] => UMP [cytoplasm] + UTP [mitochondrion] | several | - | KLMA_20592 | -
antiport: UMP vs UTP [m]<=>[c] | UMP [cytoplasm] + UTP [mitochondrion] => UTP [cytoplasm] + UMP [mitochondrion] | several | - | KLMA_20592 | -
antiport: UMP vs UTP [m]<=>[c] | UTP [cytoplasm] + UMP [mitochondrion] => UMP [cytoplasm] + UTP [mitochondrion] | several | - | KLMA_50396 | -
antiport: UMP vs UTP [m]<=>[c] | UMP [cytoplasm] + UTP [mitochondrion] => UTP [cytoplasm] + UMP [mitochondrion] | several | - | KLMA_50396 | -
antiport: UMP vs UTP [m]<=>[c] | UTP [cytoplasm] + UMP [mitochondrion] => UMP [cytoplasm] + UTP [mitochondrion] | several | - | KLMA_80068 | -
antiport: UMP vs UTP [m]<=>[c] | UMP [cytoplasm] + UTP [mitochondrion] => UTP [cytoplasm] + UMP [mitochondrion] | several | - | KLMA_80068 | -
UTP transporting into nucleus | UTP [cytoplasm] => UTP [nucleus] | several | - | - | -
UTP transporting from nucleus | UTP [nucleus] => UTP [cytoplasm] | several | - | - | -
UMP transporting into mitochondrion | UMP [cytoplasm] => UMP [mitochondrion] | several | - | - | -
diffusion: (R)-lactate [e]<=>[c] | (R)-lactate [mitochondrion] => (R)-lactate [cytoplasm] | several | - | KLMA_20691 | -
diffusion: (R)-lactate [e]<=>[c] | (R)-lactate [cytoplasm] => (R)-lactate [mitochondrion] | several | - | KLMA_20691 | -
diffusion: (R)-lactate [e]<=>[c] | (R)-lactate [mitochondrion] => (R)-lactate [cytoplasm] | several | - | KLMA_60040 | -
diffusion: (R)-lactate [e]<=>[c] | (R)-lactate [cytoplasm] => (R)-lactate [mitochondrion] | several | - | KLMA_60040 | -
diffusion: (R)-lactate [e]<=>[c] | (R)-lactate [mitochondrion] => (R)-lactate [cytoplasm] | several | - | KLMA_20423 | -
diffusion: (R)-lactate [e]<=>[c] | (R)-lactate [cytoplasm] => (R)-lactate [mitochondrion] | several | - | KLMA_20423 | -
diffusion: (R)-lactate [e]<=>[c] | (R)-lactate [mitochondrion] => (R)-lactate [cytoplasm] | several | - | KLMA_20459 | -
diffusion: (R)-lactate [e]<=>[c] | (R)-lactate [cytoplasm] => (R)-lactate [mitochondrion] | several | - | KLMA_20459 | -
diffusion: (R)-lactate [e]<=>[c] | (R)-lactate [mitochondrion] => (R)-lactate [cytoplasm] | several | - | KLMA_80367 | -
diffusion: (R)-lactate [e]<=>[c] | (R)-lactate [cytoplasm] => (R)-lactate [mitochondrion] | several | - | KLMA_80367 | -
diffusion: (R)-lactate [e]<=>[c] | (R)-lactate [mitochondrion] => (R)-lactate [cytoplasm] | several | - | KLMA_50592 | -
diffusion: (R)-lactate [e]<=>[c] | (R)-lactate [cytoplasm] => (R)-lactate [mitochondrion] | several | - | KLMA_50592 | -
diffusion: (R)-lactate [e]<=>[c] | (R)-lactate [mitochondrion] => (R)-lactate [cytoplasm] | several | - | KLMA_10712 | -
diffusion: (R)-lactate [e]<=>[c] | (R)-lactate [cytoplasm] => (R)-lactate [mitochondrion] | several | - | KLMA_10712 | -
diffusion: (R)-lactate [e]<=>[c] | (R)-lactate [mitochondrion] => (R)-lactate [cytoplasm] | several | - | KLMA_50274 | -
diffusion: (R)-lactate [e]<=>[c] | (R)-lactate [cytoplasm] => (R)-lactate [mitochondrion] | several | - | KLMA_50274 | -
diffusion: (R)-lactate [e]<=>[c] | (R)-lactate [cytoplasm] => (R)-lactate [extracellular] | several | - | KLMA_20691 | -
diffusion: (R)-lactate [e]<=>[c] | (R)-lactate [extracellular] => (R)-lactate [cytoplasm] | several | - | KLMA_20691 | -
diffusion: (R)-lactate [e]<=>[c] | (R)-lactate [cytoplasm] => (R)-lactate [extracellular] | several | - | KLMA_60040 | -
diffusion: (R)-lactate [e]<=>[c] | (R)-lactate [extracellular] => (R)-lactate [cytoplasm] | several | - | KLMA_60040 | -
diffusion: (R)-lactate [e]<=>[c] | (R)-lactate [cytoplasm] => (R)-lactate [extracellular] | several | - | KLMA_20423 | -
diffusion: (R)-lactate [e]<=>[c] | (R)-lactate [extracellular] => (R)-lactate [cytoplasm] | several | - | KLMA_20423 | -
diffusion: (R)-lactate [e]<=>[c] | (R)-lactate [cytoplasm] => (R)-lactate [extracellular] | several | - | KLMA_20459 | -
diffusion: (R)-lactate [e]<=>[c] | (R)-lactate [extracellular] => (R)-lactate [cytoplasm] | several | - | KLMA_20459 | -
diffusion: (R)-lactate [e]<=>[c] | (R)-lactate [cytoplasm] => (R)-lactate [extracellular] | several | - | KLMA_80367 | -
diffusion: (R)-lactate [e]<=>[c] | (R)-lactate [extracellular] => (R)-lactate [cytoplasm] | several | - | KLMA_80367 | -
diffusion: (R)-lactate [e]<=>[c] | (R)-lactate [cytoplasm] => (R)-lactate [extracellular] | several | - | KLMA_50592 | -
diffusion: (R)-lactate [e]<=>[c] | (R)-lactate [extracellular] => (R)-lactate [cytoplasm] | several | - | KLMA_50592 | -
diffusion: (R)-lactate [e]<=>[c] | (R)-lactate [cytoplasm] => (R)-lactate [extracellular] | several | - | KLMA_10712 | -
diffusion: (R)-lactate [e]<=>[c] | (R)-lactate [extracellular] => (R)-lactate [cytoplasm] | several | - | KLMA_10712 | -
diffusion: (R)-lactate [e]<=>[c] | (R)-lactate [cytoplasm] => (R)-lactate [extracellular] | several | - | KLMA_50274 | -
diffusion: (R)-lactate [e]<=>[c] | (R)-lactate [extracellular] => (R)-lactate [cytoplasm] | several | - | KLMA_50274 | -
diffusion: (S)-lactate [e]<=>[c] | (S)-lactate [mitochondrion] => (S)-lactate [cytoplasm] | several | - | KLMA_20691 | -
diffusion: (S)-lactate [e]<=>[c] | (S)-lactate [cytoplasm] => (S)-lactate [mitochondrion] | several | - | KLMA_20691 | -
diffusion: (S)-lactate [e]<=>[c] | (S)-lactate [mitochondrion] => (S)-lactate [cytoplasm] | several | - | KLMA_60040 | -
diffusion: (S)-lactate [e]<=>[c] | (S)-lactate [cytoplasm] => (S)-lactate [mitochondrion] | several | - | KLMA_60040 | -
diffusion: (S)-lactate [e]<=>[c] | (S)-lactate [mitochondrion] => (S)-lactate [cytoplasm] | several | - | KLMA_20423 | -
diffusion: (S)-lactate [e]<=>[c] | (S)-lactate [cytoplasm] => (S)-lactate [mitochondrion] | several | - | KLMA_20423 | -
diffusion: (S)-lactate [e]<=>[c] | (S)-lactate [mitochondrion] => (S)-lactate [cytoplasm] | several | - | KLMA_20459 | -
diffusion: (S)-lactate [e]<=>[c] | (S)-lactate [cytoplasm] => (S)-lactate [mitochondrion] | several | - | KLMA_20459 | -
diffusion: (S)-lactate [e]<=>[c] | (S)-lactate [mitochondrion] => (S)-lactate [cytoplasm] | several | - | KLMA_80367 | -

Subsystem: Transport